The Consensus Genome-Scale Metabolic Model of Yeast (hongzhonglu/digital_cell_course): Thiamine metabolism
Organism: Saccharomyces cerevisiae S288C
11 reactions and 8 genes.

- 5'-phosphoribosyl-5-aminoimidazole → 4-amino-5-hydroxymethyl-2-methylpyrimidine + glycolaldehyde + H+ + phosphate in the cytoplasm. 4-amino-5-hydroxymethyl-2-methylpyrimidine synthetase, encoded by THI5. model.S(601,2491) curated (PR #222)
- 4-amino-5-hydroxymethyl-2-methylpyrimidine + ATP → 4-amino-2-methyl-5-phosphomethylpyrimidine + ADP + H+ in the cytoplasm. hydroxymethylpyrimidine kinase (ATP) (EC 2.7.1.49, 2.7.4.7), encoded by THI20 or THI21 or THI22.
- 4-amino-2-methyl-5-phosphomethylpyrimidine + ATP → 4-amino-2-methyl-5-diphosphomethylpyrimidine + ADP in the cytoplasm. phosphomethylpyrimidine kinase (EC 2.7.1.49, 2.7.4.7), encoded by THI20 or THI21 or THI22. PMID 10383756.
- 4-amino-2-methyl-5-diphosphomethylpyrimidine + 4-methyl-5-(2-phosphonooxyethyl)thiazole + H+ → diphosphate + TMP in the cytoplasm. thiamine-phosphate diphosphorylase (EC 2.5.1.3, 2.7.1.50), encoded by THI6.
- H2O + TMP → phosphate + thiamine in the cytoplasm. thiamin phosphatase, encoded by DIA3.
- H2O + thiamine → 4-amino-5-hydroxymethyl-2-methylpyrimidine + 5-(2-hydroxyethyl)-4-methylthiazole + H+ in the cytoplasm. thiaminase, no gene assigned.
- ATP + TMP → ADP + TDP in the cytoplasm. thiamine-phosphate kinase, no gene assigned.
- H+ + L-cysteine + L-glycine + O-acetyl-L-homoserine + ribose-5-phosphate → 4-methyl-5-(2-phosphonooxyethyl)thiazole + acetate + ammonium + CO2 + gamma-aminobutyrate + 3 H2O + pyruvate in the cytoplasm. thiazole phosphate synthesis (ribose 5-phosphate), no gene assigned.
- D-xylulose 5-phosphate + H+ + L-cysteine + L-glycine + O-acetyl-L-homoserine → 4-methyl-5-(2-phosphonooxyethyl)thiazole + acetate + ammonium + CO2 + gamma-aminobutyrate + 3 H2O + pyruvate in the cytoplasm. thiazole phosphate synthesis (xylulose 5-phosphate), no gene assigned.
- (sulfur carrier)-H + L-cysteine ⇌ L-alanine + (sulfur carrier)-SH in the mitochondrion. L-cysteine:sulfur-acceptor sulfurtransferase (EC 2.8.1.7), encoded by NFS1. added after new annotation (PR #142)
- L-glycine + NAD + Sulfur donor ⇌ 3 H2O + nicotinamide + ADP-5-ethyl-4-methylthiazole-2-carboxylate in the cytoplasm. Thiamine thiazole synthase (Thiazole biosynthetic enzyme), encoded by THI4. added after new annotation (PR #142) | MetaNetX ID curated (PR #220)